Phenylalanine, tyrosine and tryptophan biosynthesis in Chlamydomonas reinhardtii
Subsystem of model_alt (HerbertYao/algal-pcFBA), a genome-scale metabolic model of Chlamydomonas reinhardtii. It holds 15 reactions and 15 genes.

reaction | equation | compartment | EC | gene rule | PMID
L-Phenylalanine:2-oxoglutarate aminotransferase, mitochondria | L-Glutamate [mitochondria] + Phenylpyruvate [mitochondria] + 4.2735 enzyme_POATm [cytosol] ⇌ 2-Oxoglutarate [mitochondria] + L-Phenylalanine [mitochondria] + 4.2735 enzyme_POATm_rev [cytosol] | several | - | Cre16.g672385.t1.1 [Cre16.g672385] or Cre02.g097900.t1.2 [Cre02.g097900] or Cre09.g387726.t1.1 [Cre09.g387726] or Cre06.g257950.t1.2 [Cre06.g257950] | -
tyrosine transaminase, mitochondria | 3-(4-Hydroxyphenyl)pyruvate [mitochondria] + L-Glutamate [mitochondria] + 4.2735 enzyme_TYRTAm [cytosol] ⇌ 2-Oxoglutarate [mitochondria] + L-Tyrosine [mitochondria] + 4.2735 enzyme_TYRTAm_rev [cytosol] | several | - | Cre16.g672385.t1.1 [Cre16.g672385] or Cre02.g097900.t1.2 [Cre02.g097900] or Cre09.g387726.t1.1 [Cre09.g387726] or Cre06.g257950.t1.2 [Cre06.g257950] | -
phenylalanine---tRNA ligase | ATP [mitochondria] + L-Phenylalanine [mitochondria] + tRNA(Phe) [mitochondria] + 4.2735 enzyme_PHETLm [cytosol] → AMP [mitochondria] + H+ [mitochondria] + L-Phenylalanyl-tRNA(Phe) [mitochondria] + Diphosphate [mitochondria] + 4.2735 enzyme_PHETLm_rev [cytosol] | several | - | Cre02.g079600.t1.2 [Cre02.g079600] or Cre09.g389430.t1.1 [Cre09.g389430] or Cre13.g603900.t1.2 [Cre13.g603900] | -
tyrosine transaminase | 3-(4-Hydroxyphenyl)pyruvate + L-Glutamate + 4.2735 enzyme_TYRTA ⇌ 2-Oxoglutarate + L-Tyrosine + 4.2735 enzyme_TYRTA_rev | cytosol | 2.6.1.1, 2.6.1.5, 2.6.1.57 | Cre16.g672385.t1.1 [Cre16.g672385] or Cre02.g097900.t1.2 [Cre02.g097900] or Cre09.g387726.t1.1 [Cre09.g387726] | -
L-Phenylalanine:2-oxoglutarate aminotransferase | L-Glutamate + Phenylpyruvate + 4.2735 enzyme_POAT ⇌ 2-Oxoglutarate + L-Phenylalanine + 4.2735 enzyme_POAT_rev | cytosol | - | Cre16.g672385.t1.1 [Cre16.g672385] or Cre02.g097900.t1.2 [Cre02.g097900] or Cre09.g387726.t1.1 [Cre09.g387726] or Cre02.g147302.t1.1 [Cre02.g147302] | -
phenylalanine---tRNA ligase | ATP + L-Phenylalanine + tRNA(Phe) + 4.2735 enzyme_PHETL → AMP + H+ + L-Phenylalanyl-tRNA(Phe) + Diphosphate + 4.2735 enzyme_PHETL_rev | cytosol | - | Cre09.g389430.t1.1 [Cre09.g389430] or Cre13.g603900.t1.2 [Cre13.g603900] | -
Phenylalanine-tRNA aminoacylhydrolase | H2O + L-Phenylalanyl-tRNA(Phe) + 4.2735 enzyme_PHETAH → L-Phenylalanine + tRNA(Phe) + 4.2735 enzyme_PHETAH_rev | cytosol | - | Cre17.g747297.t1.1 [Cre17.g747297] or Cre02.g076600.t1.2 [Cre02.g076600] | -
tyrosine---tRNA ligase | ATP + tRNA(Tyr) + L-Tyrosine + 4.2735 enzyme_TYRTL → AMP + H+ + Diphosphate + L-Tyrosyl-tRNA(Tyr) + 4.2735 enzyme_TYRTL_rev | cytosol | - | Cre03.g145727.t1.1 [Cre03.g145727] or Cre13.g606050.t1.2 [Cre13.g606050] | -
tyrosine-tRNA aminoacylhydrolase | H2O + L-Tyrosyl-tRNA(Tyr) + 4.2735 enzyme_TYRTAAH → tRNA(Tyr) + L-Tyrosine + 4.2735 enzyme_TYRTAAH_rev | cytosol | - | Cre17.g747297.t1.1 [Cre17.g747297] or Cre02.g076600.t1.2 [Cre02.g076600] | -
Prephenate dehydratase | H+ + Prephenate + 4.2735 enzyme_PPDH → CO2 + H2O + Phenylpyruvate + 4.2735 enzyme_PPDH_rev | cytosol | - | Cre06.g261800.t1.2 [Cre06.g261800] | -
L-arogenate:2-oxoglutarate aminotransferase | L-Glutamate + Prephenate + 4.2735 enzyme_AROAT → 2-Oxoglutarate + L-Arogenate + H+ + 4.2735 enzyme_AROAT_rev | cytosol | - | Cre02.g147302.t1.1 [Cre02.g147302] | -
L-arogenate hydro-lyase (decarboxylating; L-phenylalanine-forming) | L-Arogenate + 2 H+ + 4.2735 enzyme_AROHL → CO2 + H2O + L-Phenylalanine + 4.2735 enzyme_AROHL_rev | cytosol | - | Cre06.g261800.t1.2 [Cre06.g261800] | -
L-arogenate:2-oxaloacetate aminotransferase | L-Aspartate + Prephenate + 4.2735 enzyme_AROAT2 → L-Arogenate + H+ + Oxaloacetate + 4.2735 enzyme_AROAT2_rev | cytosol | - | Cre02.g147302.t1.1 [Cre02.g147302] | -
tryptophan---tRNA ligase | ATP + tRNA(Trp) + L-Tryptophan + 4.2735 enzyme_TRPTL → AMP + H+ + Diphosphate + L-Tryptophanyl-tRNA(Trp) + 4.2735 enzyme_TRPTL_rev | cytosol | - | Cre12.g522350.t1.2 [Cre12.g522350] or Cre05.g238322.t1.1 [Cre05.g238322] | -
tryptophan-tRNA aminoacylhydrolase | H2O + L-Tryptophanyl-tRNA(Trp) + 4.2735 enzyme_TRPTAH → tRNA(Trp) + L-Tryptophan + 4.2735 enzyme_TRPTAH_rev | cytosol | - | Cre17.g747297.t1.1 [Cre17.g747297] or Cre02.g076600.t1.2 [Cre02.g076600] | -

Genes: Cre16.g672385.t1.1, Cre02.g097900.t1.2, Cre09.g387726.t1.1, Cre02.g147302.t1.1, Cre06.g257950.t1.2, Cre02.g079600.t1.2, Cre09.g389430.t1.1, Cre13.g603900.t1.2, Cre06.g261800.t1.2, Cre12.g522350.t1.2, Cre05.g238322.t1.1, Cre03.g145727.t1.1, Cre13.g606050.t1.2, Cre17.g747297.t1.1, Cre02.g076600.t1.2